Lactobacillus plantarum strain Nizo2259 (Tjmoutinho/Lactobacillus): Exchange and demand reactions
Organism: Lactiplantibacillus plantarum
104 reactions.

Boundary reactions, extracellular, both ways: H+; L-methionine R-oxide; Pb; Glycine; L-alanylglycine; ala-L-Thr-L; ala-L-glu-L; Salicin; Cd2+; GLUM; D-Fructose; Glycerol-3-phosphate; H2O; L-Glutamate; Na+; Cu2+; L-Arabinose; D-Mannitol; Cys-Gly; GLCN; NH3; Fe2+; Maltose; Glycerol; Gly-Met; Phosphate; L-Methionine; Choline sulfate; Zn2+; Choline; ala-L-asp-L; Sucrose; Dulcose; Gly-Phe; D-Serine; L-Serine; Xylose; Ferrichrome; D-Methionine; N-Acetyl-D-glucosamine; Butyro-betaine; Gly-Cys; Ursin; XAN; Gly-Gln; Allantoin; Riboflavin; Sorbitol; D-Alanine; Galactose; Cytosine; Mg; L-Malate; D-Mannose; Thiamin; L-Lactate; L-Lysine; BET; Gly-Tyr; fe3; Mn2+; Co2+; ARSENOBETAINE; L-Methionine S-oxide; 2-Oxoglutarate; Hg2+; Ala-Leu; gly-asp-L; D-Glucose; Citrate; Succinate; TRHL; D-Ribose; HYXN; crotonobetaine; gly-pro-L; Gly-Leu; BIOT; O2; gly-glu-L; Ala-Gln; Uracil; L-Glutamine; met-L-ala-L; gly-asn-L; K+; Ala-His; CELB; L-Inositol; CO2; Heme; Cl-; PAN; Folate; Lanosterol; Nicotinamide ribonucleotide; Menaquinone 7; L-Isoleucine; Ca2+; L-Valine; ocdca; Spermidine; Sulfate.
Boundary reactions, cytosol, both ways: Biomass.